One subsystem of Lactobacillus plantarum 16 (Tjmoutinho/Lactobacillus), a genome-scale metabolic model of Lactiplantibacillus plantarum 16: 4 reactions and 5 genes.
The model file names no subsystems; reactions are grouped by the subsystem or pathway that their identifiers have in BiGG, VMH, KEGG or MetaCyc, so a group may be only a fragment of its pathway.

- H2O + N-Acetyl-beta-alanine <=> Acetate + beta-Alanine in the cytosol. N-Acetyl-beta-alanine amidohydrolase (EC 3.5.1.21), encoded by 1327988_._3_._peg_._501.
- NADH + 2 H+ + beta-Alanine <=> H2O + NAD + 3-Aminopropanal in the cytosol. 3-aminopropanal:NAD+ oxidoreductase (EC 1.2.1.-, 1.2.1.19, 1.2.1.3), encoded by 1327988_._3_._peg_._47 or 1327988_._3_._peg_._3079.
- beta-Alanyl-CoA <=> NH3 + Acrylyl-CoA in the cytosol. beta-alanyl-CoA ammonia-lyase (acryloyl-CoA-forming) (EC 4.3.1.6), encoded by 1327988_._3_._peg_._631.
- L-Aspartate + H+ => CO2 + beta-Alanine in the cytosol. L-aspartate 1-carboxy-lyase (beta-alanine-forming) (EC 4.1.1.11, 4.1.1.15), encoded by 1327988_._3_._peg_._2753.

Subsystem: beta-Alanine metabolism